A KEGG organism pathway
Organism: Salmonella enterica subsp. enterica serovar Javiana (Prokaryotes > Bacteria > Enterobacteria > Salmonella)
Derived from the reference map by orthology, which does not show that the pathway is active here.

Reaction sequence 1
1) Ascorbate => L-Ascorbate 6-phosphate. Protein N(pi)-phospho-L-histidine + Ascorbate <=> Protein histidine + L-Ascorbate 6-phosphate (R07671, EC 2.7.1.194). Catalysed by ascorbate PTS system EIIA or EIIAB component: CFSAN001992_11955, CFSAN001992_21865; ascorbate PTS system EIIB component: CFSAN001992_11960, CFSAN001992_21870; ascorbate PTS system EIIC component: CFSAN001992_07020, ulaA (CFSAN001992_11965), ulaA (CFSAN001992_21875).
2) L-Ascorbate 6-phosphate => 3-Dehydro-L-gulonate 6-phosphate. L-Ascorbate 6-phosphate + H2O <=> 3-Dehydro-L-gulonate 6-phosphate (R07677, EC 3.1.1.-). Catalysed by L-ascorbate 6-phosphate lactonase: CFSAN001992_11970.
3) 3-Dehydro-L-gulonate 6-phosphate => L-Xylulose 5-phosphate. 3-Dehydro-L-gulonate 6-phosphate + H+ <=> L-Xylulose 5-phosphate + CO2 (R07125, EC 4.1.1.85). Catalysed by 3-dehydro-L-gulonate-6-phosphate decarboxylase: ulaD (CFSAN001992_11950), sgbH (CFSAN001992_15270).
4) L-Xylulose 5-phosphate => L-Ribulose 5-phosphate. L-Ribulose 5-phosphate <=> L-Xylulose 5-phosphate (R03244, EC 5.1.3.22). Catalysed by L-ribulose-5-phosphate 3-epimerase: CFSAN001992_11945, CFSAN001992_15265.
5) L-Ribulose 5-phosphate <=> D-Xylulose 5-phosphate (R05850, EC 5.1.3.4). Catalysed by L-ribulose-5-phosphate 4-epimerase: araD (CFSAN001992_10505), sgaE (CFSAN001992_11940), sgbE (CFSAN001992_15260).

Further reactions
  UDP-glucose => UDP-glucuronate. UDP-glucose + H2O + 2 NAD+ <=> UDP-glucuronate + 2 NADH + 2 H+ (R00286, EC 1.1.1.22). Catalysed by UDPglucose 6-dehydrogenase: CFSAN001992_01030.
  beta-D-Glucuronoside => D-Glucuronate. H2O + beta-D-Glucuronoside <=> D-Glucuronate + Alcohol (R01478, EC 3.2.1.31). Catalysed by beta-glucuronidase: CFSAN001992_17895.
  D-Glucarate <=> 5-Dehydro-4-deoxy-D-glucarate. D-Glucarate <=> 5-Dehydro-4-deoxy-D-glucarate + H2O (R02752, EC 4.2.1.40). Catalysed by glucarate dehydratase: gudD (CFSAN001992_18765).
  5-Dehydro-4-deoxy-D-glucarate <=> 2-Hydroxy-3-oxopropanoate + Pyruvate. 5-Dehydro-4-deoxy-D-glucarate <=> Pyruvate + 2-Hydroxy-3-oxopropanoate (R02754, EC 4.1.2.20). Catalysed by 2-dehydro-3-deoxyglucarate aldolase: CFSAN001992_17290.
  2-Hydroxy-3-oxopropanoate + Pyruvate <=> 2-Dehydro-3-deoxy-D-glucarate (R03277, EC 4.1.2.20). Catalysed by 2-dehydro-3-deoxyglucarate aldolase: CFSAN001992_17290.
  D-Glucarate <=> 2-Dehydro-3-deoxy-D-glucarate. D-Glucarate <=> 2-Dehydro-3-deoxy-D-glucarate + H2O (R08056, EC 4.2.1.40). Catalysed by glucarate dehydratase: gudD.
  3-Dehydro-L-gulonate <=> (4R,5S)-4,5,6-Trihydroxy-2,3-dioxohexanoate. 3-Dehydro-L-gulonate + NAD+ <=> (4R,5S)-4,5,6-Trihydroxy-2,3-dioxohexanoate + NADH + H+ (R02637, EC 1.1.1.130). Catalysed by 3-dehydro-L-gulonate 2-dehydrogenase: CFSAN001992_15305.
  3-Dehydro-L-gulonate <=> (4R,5S)-4,5,6-Trihydroxy-2,3-dioxohexanoate. 3-Dehydro-L-gulonate + NADP+ <=> (4R,5S)-4,5,6-Trihydroxy-2,3-dioxohexanoate + NADPH + H+ (R02639, EC 1.1.1.130). Catalysed by 3-dehydro-L-gulonate 2-dehydrogenase: CFSAN001992_15305.
  D-Galactarate <=> 5-Dehydro-4-deoxy-D-glucarate. D-Galactarate <=> 5-Dehydro-4-deoxy-D-glucarate + H2O (R05608, EC 4.2.1.42). Catalysed by galactarate dehydratase: garD (CFSAN001992_17285).
  3-Dehydro-L-gulonate => 3-Dehydro-L-gulonate 6-phosphate. 3-Dehydro-L-gulonate + ATP <=> 3-Dehydro-L-gulonate 6-phosphate + ADP (R07127, EC 2.7.1.53). Catalysed by L-xylulokinase: CFSAN001992_15275.

Other genes on the map
  CFSAN001992_07015: putative phosphotransferase enzyme II,

This pathway is Ascorbate and aldarate metabolism - Salmonella enterica subsp. enterica serovar Javiana.
KEGG pathway senj00053
Class: Metabolism > Carbohydrate metabolism

Modules complete in this genome
  Ascorbate degradation, ascorbate => D-xylulose-5P (M00550)
